Cardiolipin Biosynthesis CL(14:0/20:4(5Z,8Z,11Z,14Z)/20:4(5Z,8Z,11Z,14Z)/22:6(4Z,7Z,10Z,13Z,16Z,19Z)) (PW203880)

Organism: Homo sapiens
Category: Metabolic

Reactions among these elements
1. Dihydroxyacetone phosphate + NADH => Glycerol 3-phosphate + NAD; enzyme: Glycerol-3-phosphate dehydrogenase [NAD(+)], cytoplasmic (GPD1)
2. CDP-DG(14:0/20:4(5Z,8Z,11Z,14Z)) + Glycerol 3-phosphate => PGP(14:0/20:4(5Z,8Z,11Z,14Z)) + Cytidine monophosphate; enzyme: CDP-diacylglycerol--glycerol-3-phosphate 3-phosphatidyltransferase, mitochondrial
3. Tetradecanoyl-CoA  + Glycerol 3-phosphate => Coenzyme A + LysoPA(14:0/0:0); enzyme: Glycerol-3-phosphate acyltransferase (GPAM), glycerol-3-phosphate acyltransferase
4. LysoPA(14:0/0:0) + Arachidonyl-CoA => Coenzyme A + PA(14:0/20:4(5Z,8Z,11Z,14Z)); enzyme: 1-Acyl-sn-glycerol-3-phosphate acyltransferase epsilon

Proteins
Glycerol-3-phosphate dehydrogenase [NAD(+)], cytoplasmic (GPD1, P21695); 1-Acyl-sn-glycerol-3-phosphate acyltransferase epsilon (AGPAT5, Q9NUQ2); Phosphatidate cytidylyltransferase 2 (CDS2, O95674); CDP-diacylglycerol--glycerol-3-phosphate 3-phosphatidyltransferase, mitochondrial (PGS1, Q32NB8); Phosphatidylglycerophosphatase and protein-tyrosine phosphatase 1 (PTPMT1, Q8WUK0); Cardiolipin synthase (CRLS1, Q9UJA2); Glycerol-3-phosphate acyltransferase

Genes in the diagram
GPAM

Metabolites
Arachidonyl-CoA; CDP-DG(14:0/20:4(5Z,8Z,11Z,14Z)); CDP-DG(20:4(5Z,8Z,11Z,14Z)/22:6(4Z,7Z,10Z,13Z,16Z,19Z)); Coenzyme A; Cytidine monophosphate; Cytidine triphosphate; Dihydroxyacetone phosphate; Glycerol 3-phosphate; Hydrogen Ion; LysoPA(14:0/0:0); NAD; NADH; PA(14:0/20:4(5Z,8Z,11Z,14Z)); PG(16:0/16:0); PGP(14:0/20:4(5Z,8Z,11Z,14Z)); Phosphate; Pyrophosphate; Tetradecanoyl-CoA ; Water

Summary
Cardiolipin (CL) is an important component of the inner mitochondrial membrane where it constitutes about 20% of the total lipid composition. It is essential for the optimal function of numerous enzymes that are involved in mitochondrial energy metabolism (Wikipedia). Cardiolipin biosynthesis occurs mainly in the mitochondria, but there also exists an alternative synthesis route for CDP-diacylglycerol that takes place in the endoplasmic reticulum. This second route may supplement this pathway. All membrane-localized enzymes are coloured dark green in the image. First, dihydroxyacetone phosphate (or glycerone phosphate) from glycolysis is used by the cytosolic enzyme glycerol-3-phosphate dehydrogenase [NAD(+)] to synthesize sn-glycerol 3-phosphate. Second, the mitochondrial outer membrane enzyme glycerol-3-phosphate acyltransferase esterifies an acyl-group to the sn-1 position of sn-glycerol 3-phosphate to form 1-acyl-sn-glycerol 3-phosphate (lysophosphatidic acid or LPA). Third, the enzyme 1-acyl-sn-glycerol-3-phosphate acyltransferase converts LPA into phosphatidic acid (PA or 1,2-diacyl-sn-glycerol 3-phosphate) by esterifying an acyl-group to the sn-2 position of the glycerol backbone. PA is then transferred to the inner mitochondrial membrane to continue cardiolipin synthesis. Fourth, magnesium-dependent phosphatidate cytidylyltransferase catalyzes the conversion of PA into CDP-diacylglycerol. Fifth, CDP-diacylglycerol--glycerol-3-phosphate 3-phosphatidyltransferase synthesizes phosphatidylglycerophosphate (PGP). Sixth, phosphatidylglycerophosphatase and protein-tyrosine phosphatase dephosphorylates PGP to form phosphatidylglycerol (PG). Last, cardiolipin synthase catalyzes the synthesis of cardiolipin by transferring a phosphatidyl group from a second CDP-diacylglycerol to PG. It requires a divalent metal cation cofactor.

References
PMID 16678169, PMID 21173190, PMID 22409430, PMID 18238778, PMID 16460752